Atrazine degradation in Rhizobium leguminosarum bv. trifolii (strain WSM2304)
Subsystem of Path2Models BMID000000140378, a genome-scale metabolic model of Rhizobium leguminosarum bv. trifolii (strain WSM2304). It holds 6 reactions and 12 genes.
The model assigns no subsystems; reactions are grouped by the KEGG pathway of their KEGG reaction, so a group may be only a fragment of its pathway. Arrows are two-way because the pipeline did not curate directions.

1. Urea amidohydrolase, EC 3.5.1.5
   2 H(+) + urea + H2O <=> CO(2) + 2 NH4(+)  (intracellular)
   Genes: Rleg2_3051 or Rleg2_3054 or Rleg2_3056 or MetaCyc_GJB3_3088_MONOMER or MetaCyc_GJB3_3091_MONOMER or MetaCyc_GJB3_3093_MONOMER

2. urea-1-carboxylate amidohydrolase, EC 3.5.1.54
   3 H(+) + urea-1-carboxylate + H2O <=> 2 CO(2) + 2 NH4(+)  (intracellular)
   Genes: Rleg2_6516 or MetaCyc_GJB3_6584_MONOMER or MetaCyc_GJB3_4620_MONOMER

3. 4-(ethylamino)-2-hydroxy-6-(isopropylamino)-1,3,5-triazine ethylaminohydrolase, EC 3.5.99.3
   H2O + 4-amino-6-chloro-1,3,5-triazin-2-ol <=> 2 H(+) + ammelide + Cl(-)  (intracellular)
   Genes: Rleg2_4464

4. Atrazine chlorohydrolase, EC 3.8.1.8
   H2O + atrazine <=> H(+) + 4-ethylamino-6-isopropylamino-1,3,5-triazin-2-ol + Cl(-)  (intracellular)

5. 4-(Ethylamino)-2-hydroxy-6-(isopropylamino)-1,3,5-triazine ethylaminohydrolase, EC 3.5.99.3
   H(+) + 4-ethylamino-6-isopropylamino-1,3,5-triazin-2-ol + H2O <=> N-isopropylammelide + ethylamine  (intracellular)
   Genes: Rleg2_4464 or MetaCyc_GJB3_4530_MONOMER

6. N-Isopropylammelide isopropylaminohydrolase, EC 3.5.99.4
   H(+) + N-isopropylammelide + H2O <=> cyanuric acid + isopropylaminium  (intracellular)
   Genes: MetaCyc_GJB3_6423_MONOMER

Genes: Rleg2_3051, Rleg2_3054, Rleg2_3056, MetaCyc_GJB3_3088_MONOMER, MetaCyc_GJB3_3091_MONOMER, MetaCyc_GJB3_3093_MONOMER, Rleg2_6516, MetaCyc_GJB3_6584_MONOMER, MetaCyc_GJB3_4620_MONOMER, Rleg2_4464, MetaCyc_GJB3_4530_MONOMER, MetaCyc_GJB3_6423_MONOMER